AGORA2 Acinetobacter lwoffii WJ10621: Cholesterol metabolism
Organism: Acinetobacter lwoffii WJ10621
5 reactions and 4 genes.

1. Dimethylallyltranstransferase (DMATT), EC 2.5.1.1
   Dimethylallyl diphosphate + Isopentenyl diphosphate → Geranyl diphosphate + Diphosphate  (cytosol)
   Genes: unknown gene and g.23426.CDS.1450 and g.23426.CDS.1450 and g.23426.CDS.1450
   Rhea 22411; KEGG R01658; MetaNetX MNXR97512

2. Geranyltranstransferase (GRTT), EC 2.5.1.10
   Geranyl diphosphate + Isopentenyl diphosphate → Farnesyl diphosphate + Diphosphate  (cytosol)
   Genes: g.23426.CDS.2404 or (g.23426.CDS.1450 and g.23426.CDS.1450 and g.23426.CDS.1450 and unknown gene) or g.23426.CDS.1450
   Rhea 19364; KEGG R02003; MetaNetX MNXR99634

3. Farnesyltranstransferase (FRTT), EC 2.5.1.29
   Farnesyl diphosphate + Isopentenyl diphosphate → 2-trans,6-trans,10-trans-geranylgeranyl diphosphate(3-) + Diphosphate  (cytosol)
   Genes: g.23426.CDS.1450 or g.23426.CDS.2404
   MetaNetX MNXR55435

4. Farnesyltranstransferase (Trans, Trans, Cis-Geranylgeranyl Diphosphate-Generating) (FT), EC 2.5.1.-
   Farnesyl diphosphate + Isopentenyl diphosphate → Diphosphate + trans,trans,cis-Geranylgeranyl diphosphate  (cytosol)
   Genes: g.23426.CDS.649
   MetaNetX MNXR99666

5. (S)-2,3-epoxysqualene synthase (SSQEPXS), EC 5.4.99.7
   lanosterol → (S)-2,3-epoxysqualene  (cytosol)
   Genes: g.23426.CDS.718
   MetaNetX MNXR3256

Genes: g.23426.CDS.1450, g.23426.CDS.2404, g.23426.CDS.649, g.23426.CDS.718